Path2Models BMID000000142155: genome-scale metabolic model of Candidatus Carsonella ruddii PC isolate NHV
Generated automatically from KEGG and MetaCyc with the SuBliMinaL Toolbox for the Path2Models project (PMID 24180668). The file also holds 236 placeholder transport steps without genes, one for each metabolite, which are not listed.

The model has 116 reactions, 424 metabolites and 63 genes. Metabolites by compartment: intracellular 201, extracellular 190, biomass 33.
The model assigns no subsystems; reactions are grouped by the KEGG pathway of their KEGG reaction, so a group may be only a fragment of its pathway. Arrows are two-way because the pipeline did not curate directions.

Subsystems (reactions, genes):
- Valine, leucine and isoleucine biosynthesis: 23, 8
- Aminoacyl-tRNA biosynthesis: 18, 17
- Arginine and proline metabolism: 11, 3
- Lysine biosynthesis: 11, 9
- Glycine, serine and threonine metabolism: 9, 6
- Cysteine and methionine metabolism: 8, 4
- One carbon pool by folate: 7, 3
- Valine, leucine and isoleucine degradation: 6, 1
- Phenylalanine, tyrosine and tryptophan biosynthesis: 6, 6
- Pentose phosphate pathway: 5, 4
- Pyrimidine metabolism: 5, 7
- C5-Branched dibasic acid metabolism: 5, 6
- Purine metabolism: 4, 5
- Alanine, aspartate and glutamate metabolism: 4, 4
- Pantothenate and CoA biosynthesis: 4, 4
- Selenocompound metabolism: 4, 3
- Citrate cycle (TCA cycle): 4, 3
- Reactions with no subsystem: 4, 4
- Carbon fixation in photosynthetic organisms: 3, 2
- Methane metabolism: 3, 1
- Glucosinolate biosynthesis: 3, 1
- Pyruvate metabolism: 3, 3
- Carbon fixation pathways in prokaryotes: 3, 3
- Glyoxylate and dicarboxylate metabolism: 2, 1
- Glycerophospholipid metabolism: 2, 1
- Propanoate metabolism: 2, 2
- Pentose and glucuronate interconversions: 1, 1
- Glutathione metabolism: 1, 1
- Cyanoamino acid metabolism: 1, 1
- Butanoate metabolism: 1, 1
- Glycolysis / Gluconeogenesis: 1, 1
- Porphyrin and chlorophyll metabolism: 1, 1
- Biosynthesis of ansamycins: 1, 1

Biomass reaction BIOMASS_REACTION: glycine + L-tyrosine zwitterion + L-aspartate(1-) + L-lysinium(1+) + L-threonine zwitterion + L-isoleucine zwitterion + L-leucine zwitterion + L-valine zwitterion + L-argininium(1+) + L-asparagine zwitterion + glutamate(1-) + L-glutamine zwitterion + L-proline + L-histidine zwitterion + L-alanine zwitterion + L-serine + L-cysteine zwitterion + L-methionine zwitterion + L-phenylalanine + L-tryptophan zwitterion + AMP + GMP(3-) + CMP + UMP(2-) + dAMP + dGMP(2-) + dCMP(2-) + dTMP + glycogen + ATP => ADP + phosphate + biomass